One subsystem of lane121s003977_shovill (franciscozorrilla/soil_auxo), a genome-scale metabolic model of an organism or community that the file does not name: 3 reactions and 5 genes.
The model file names no subsystems; reactions are grouped by the subsystem or pathway that their identifiers have in BiGG, VMH, KEGG or MetaCyc, so a group may be only a fragment of its pathway.

1. 1,3-propanediol dehydrogenase, EC 1.1.1.202
   3-Hydroxypropanal + H+ + NADH <=> 1,3-Propanediol + NAD+  (cytosol)
   Genes: contig00007_159 or contig00016_2
   Rhea 23188, 23189; KEGG R03119; MetaNetX MNXR94691

2. Inositol 2-dehydrogenase, EC 1.1.1.18
   Myo-Inositol + NAD+ => 2-Inosose + H+ + NADH  (cytosol)
   Genes: contig00004_51 or contig00030_51
   Rhea 16949, 16950; KEGG R01183; MetaNetX MNXR100842

3. Pyruvate,phosphate dikinase., EC 2.7.9.1
   ATP + Phosphate + Pyruvate => AMP + H+ + Phosphoenolpyruvate + Diphosphate  (cytosol)
   Genes: contig00006_71
   Rhea 10756, 10757; KEGG R00206; MetaNetX MNXR103107

Genes: contig00007_159, contig00016_2, contig00004_51, contig00030_51, contig00006_71

Subsystem: Central Metabolism